# Cardiolipin Biosynthesis CL(i-12:0/i-16:0/22:0/i-22:0) (SMP0568770)

Organism: Bos taurus
Category: Metabolite Pathway / Metabolic
Propagated by homology from SMP0442201

## Summary
Cardiolipin (CL) is an important component of the inner mitochondrial membrane where it constitutes about 20% of the total lipid composition. It is essential for the optimal function of numerous enzymes that are involved in mitochondrial energy metabolism (Wikipedia). Cardiolipin biosynthesis occurs mainly in the mitochondria, but there also exists an alternative synthesis route for CDP-diacylglycerol that takes place in the endoplasmic reticulum. This second route may supplement this pathway. All membrane-localized enzymes are coloured dark green in the image. First, dihydroxyacetone phosphate (or glycerone phosphate) from glycolysis is used by the cytosolic enzyme glycerol-3-phosphate dehydrogenase [NAD(+)] to synthesize sn-glycerol 3-phosphate. Second, the mitochondrial outer membrane enzyme glycerol-3-phosphate acyltransferase esterifies an acyl-group to the sn-1 position of sn-glycerol 3-phosphate to form 1-acyl-sn-glycerol 3-phosphate (lysophosphatidic acid or LPA). Third, the enzyme 1-acyl-sn-glycerol-3-phosphate acyltransferase converts LPA into phosphatidic acid (PA or 1,2-diacyl-sn-glycerol 3-phosphate) by esterifying an acyl-group to the sn-2 position of the glycerol backbone. PA is then transferred to the inner mitochondrial membrane to continue cardiolipin synthesis. Fourth, magnesium-dependent phosphatidate cytidylyltransferase catalyzes the conversion of PA into CDP-diacylglycerol. Fifth, CDP-diacylglycerol--glycerol-3-phosphate 3-phosphatidyltransferase synthesizes phosphatidylglycerophosphate (PGP). Sixth, phosphatidylglycerophosphatase and protein-tyrosine phosphatase dephosphorylates PGP to form phosphatidylglycerol (PG). Last, cardiolipin synthase catalyzes the synthesis of cardiolipin by transferring a phosphatidyl group from a second CDP-diacylglycerol to PG. It requires a divalent metal cation cofactor.

## Reactions among these elements
1. Dihydroxyacetone phosphate + NADH => Glycerol 3-phosphate + NAD; enzyme: Glycerol-3-phosphate dehydrogenase [NAD(+)], cytoplasmic (GPD1)
2. Isododecanoyl-CoA + Glycerol 3-phosphate => Coenzyme A + LysoPA(i-12:0/0:0); enzyme: Glycerol-3-phosphate acyltransferase
3. LysoPA(i-12:0/0:0) + Isohexadecanoyl-CoA => PA(i-12:0/i-16:0) + Coenzyme A; enzyme: 1-Acyl-sn-glycerol-3-phosphate acyltransferase epsilon
4. Cytidine triphosphate + PA(i-12:0/i-16:0) => Pyrophosphate + CDP-DG(i-12:0/i-16:0); enzyme: Phosphatidate cytidylyltransferase 2
5. CDP-DG(i-12:0/i-16:0) + Glycerol 3-phosphate => PGP(i-12:0/i-16:0) + Cytidine monophosphate; enzyme: CDP-diacylglycerol--glycerol-3-phosphate 3-phosphatidyltransferase, mitochondrial

## Proteins
Glycerol-3-phosphate dehydrogenase [NAD(+)], cytoplasmic (GPD1, Q5EA88); Glycerol-3-phosphate dehydrogenase [NAD(+)], cytoplasmic (GPD1, Q2HJE6); Phosphatidate cytidylyltransferase 2 (CDS2, A0JNC1); CDP-diacylglycerol--glycerol-3-phosphate 3-phosphatidyltransferase, mitochondrial (PGS1, Q2KJ28); Glycerol-3-phosphate acyltransferase; 1-Acyl-sn-glycerol-3-phosphate acyltransferase epsilon; Phosphatidylglycerophosphatase and protein-tyrosine phosphatase 1; Cardiolipin synthase

## Genes in the diagram
GPAM, AGPAT4, PTPMT1, CRLS1

## Metabolites
CDP-DG(i-12:0/i-16:0); Coenzyme A; Cytidine monophosphate; Cytidine triphosphate; Dihydroxyacetone phosphate; Glycerol 3-phosphate; Hydrogen Ion; Isododecanoyl-CoA; Isohexadecanoyl-CoA; LysoPA(i-12:0/0:0); NAD; NADH; PA(i-12:0/i-16:0); PG(16:0/16:0); PGP(i-12:0/i-16:0); Phosphate; Pyrophosphate; Water

## References
PMID 16305752, PMID 16276094, PMID 19393038